Cardiolipin Biosynthesis CL(i-13:0/i-16:0/i-15:0/a-25:0) (SMP0058352, PW059277)

Organism: Homo sapiens
Category: Disease

Description
Cardiolipin (CL) is an important component of the inner mitochondrial membrane where it constitutes about 20% of the total lipid composition. It is essential for the optimal function of numerous enzymes that are involved in mitochondrial energy metabolism. (Wikipedia) Cardiolipin biosynthesis occurs mainly in the mitochondria, but there also exists an alternative synthesis route for CDP-diacylglycerol that takes place in the endoplasmic reticulum. This second route may supplement this pathway. All membrane-localized enzymes are coloured dark green in the image. First, dihydroxyacetone phosphate (or glycerone phosphate) from glycolysis is used by the cytosolic enzyme glycerol-3-phosphate dehydrogenase [NAD(+)] to synthesize sn-glycerol 3-phosphate. Second, the mitochondrial outer membrane enzyme glycerol-3-phosphate acyltransferase esterifies an acyl-group to the sn-1 position of sn-glycerol 3-phosphate to form 1-acyl-sn-glycerol 3-phosphate (lysophosphatidic acid or LPA). Third, the enzyme 1-acyl-sn-glycerol-3-phosphate acyltransferase converts LPA into phosphatidic acid (PA or 1,2-diacyl-sn-glycerol 3-phosphate) by esterifying an acyl-group to the sn-2 position of the glycerol backbone. PA is then transferred to the inner mitochondrial membrane to continue cardiolipin synthesis. Fourth, magnesium-dependent phosphatidate cytidylyltransferase catalyzes the conversion of PA into CDP-diacylglycerol. Fifth, CDP-diacylglycerol--glycerol-3-phosphate 3-phosphatidyltransferase synthesizes phosphatidylglycerophosphate (PGP). Sixth, phosphatidylglycerophosphatase and protein-tyrosine phosphatase dephosphorylates PGP to form phosphatidylglycerol (PG). Last, cardiolipin synthase catalyzes the synthesis of cardiolipin by transferring a phosphatidyl group from a second CDP-diacylglycerol to PG. It requires a divalent metal cation cofactor. Newly synthesized cardiolipins undergo remodeling, a process carried out by the enzyme tafazzin. A mutated tafazzin gene disrupts this post-synthetic remodeling and causes Barth syndrome (BTHS), an X-linked human disease (PMID: 16973164). BTHS patients seem to lack acyl specificity and consequently, many potential cardiolipin species can exist (PMID: 16226238).

Reactions
1. NADH + Dihydroxyacetone phosphate + Hydrogen Ion => NAD + Glycerol 3-phosphate; catalysed by Glycerol-3-phosphate dehydrogenase [NAD(+)], cytoplasmic (GPD1)
2. Isotridecanoyl-CoA + Glycerol 3-phosphate => Coenzyme A + LPA(i-13:0/0:0); catalysed by Glycerol-3-phosphate acyltransferase 1, mitochondrial (GPAM)
3. LPA(i-13:0/0:0) + Isohexadecanoyl-CoA => Coenzyme A + PA(i-13:0/i-16:0); catalysed by 1-acyl-sn-glycerol-3-phosphate acyltransferase epsilon (AGPAT5)
4. PA(i-13:0/i-16:0) + Cytidine triphosphate => CDP-DG(i-13:0/i-16:0) + Pyrophosphate; catalysed by Phosphatidate cytidylyltransferase 2 (CDS2); EC 2.7.7.41
5. CDP-DG(i-13:0/i-16:0) + Glycerol 3-phosphate => Cytidine monophosphate + PGP(i-13:0/i-16:0); catalysed by CDP-diacylglycerol--glycerol-3-phosphate 3-phosphatidyltransferase, mitochondrial (PGS1); EC 2.7.8.5
6. Water + PGP(i-13:0/i-16:0) => PG(i-13:0/i-16:0) + Phosphate; catalysed by Phosphatidylglycerophosphatase and protein-tyrosine phosphatase 1 (PTPMT1)
7. PG(i-13:0/i-16:0) + CDP-DG(i-15:0/a-25:0) => Cytidine monophosphate + CL(i-13:0/i-16:0/i-15:0/a-25:0); catalysed by Cardiolipin synthase (CRLS1)

Linked pathways
Glycolysis via Dihydroxyacetone phosphate

Proteins
Phosphatidate cytidylyltransferase 2 (CDS2, O95674); Cardiolipin synthase (CRLS1, Q9UJA2); CDP-diacylglycerol--glycerol-3-phosphate 3-phosphatidyltransferase, mitochondrial (PGS1, Q32NB8); Glycerol-3-phosphate acyltransferase 1, mitochondrial (GPAM, Q9HCL2); Glycerol-3-phosphate dehydrogenase [NAD(+)], cytoplasmic (GPD1, P21695); Phosphatidylglycerophosphatase and protein-tyrosine phosphatase 1 (PTPMT1, Q8WUK0); 1-acyl-sn-glycerol-3-phosphate acyltransferase epsilon (AGPAT5, Q9NUQ2)

Metabolites
CDP-DG(i-13:0/i-16:0); CDP-DG(i-15:0/a-25:0); CL(i-13:0/i-16:0/i-15:0/a-25:0); Coenzyme A; Cytidine monophosphate; Cytidine triphosphate; Dihydroxyacetone phosphate; Glycerol 3-phosphate; Hydrogen Ion; Isohexadecanoyl-CoA; Isotridecanoyl-CoA; LPA(i-13:0/0:0); NAD; NADH; PA(i-13:0/i-16:0); PG(i-13:0/i-16:0); PGP(i-13:0/i-16:0); Phosphate; Pyrophosphate; Water

References
PMID 16678169, PMID 21173190, PMID 22409430, PMID 18238778, PMID 16460752, PMID 24549054, PMID 7772607, PMID 14702039, PMID 17974005